Glycine and Serine Metabolism in an organism or community that the file does not name
Subsystem of F_nucleatum_subsp_animalis (behzadk/ParaGEM), a genome-scale metabolic model of an organism or community that the file does not name. It holds 5 reactions and 7 genes.
The model file names no subsystems; reactions are grouped by the subsystem or pathway that their identifiers have in BiGG, VMH, KEGG or MetaCyc, so a group may be only a fragment of its pathway.

reaction | equation | compartment | EC | gene rule | PMID
Alanine glyoxylate aminotransferase  irreversible | L-Alanine + Glyoxylate <-> Glycine + Pyruvate | cytosol | 2.6.1.44 | EGQ80048_1 | -
Glycine C-acetyltransferase | Acetyl-CoA + Glycine <-> L-2-Amino-3-oxobutanoate + CoA | cytosol | 2.3.1.37 | EGQ78987_1 | -
Phosphoserine phosphatase (L-serine) | H2O + O-Phospho-L-serine -> Phosphate + L-Serine | cytosol | 3.1.3.3 | EGQ78606_1 | -
L-serine deaminase | L-Serine -> Ammonium + Pyruvate | cytosol | 4.3.1.19 | EGQ80213_1 or EGQ80731_1 or EGQ80916_1 | -
D-serine deaminase | D-Serine -> Ammonium + Pyruvate | cytosol | 4.3.1.18 | EGQ79712_1 | -

Genes: EGQ80048_1, EGQ78987_1, EGQ78606_1, EGQ79712_1, EGQ80213_1, EGQ80731_1, EGQ80916_1